One subsystem of R_hominis (behzadk/ParaGEM), a genome-scale metabolic model of an organism or community that the file does not name: 15 reactions and 10 genes.
The model file names no subsystems; reactions are grouped by the subsystem or pathway that their identifiers have in BiGG, VMH, KEGG or MetaCyc, so a group may be only a fragment of its pathway.

reaction | equation | compartment | EC | gene rule | PMID
Homoserine O trans acetylase | Acetyl-CoA + L-Homoserine ⇌ Coenzyme A + O Acetyl L homoserine | cytosol | 2.3.1.31 | AEN96884_1 or AEN96937_1 | -
O acetylhomoserine  thiol  lyase | Hydrogen sulfide + O Acetyl L homoserine → Acetate + H+ + L-Homocysteine | cytosol | 2.5.1.49 | AEN96655_1 or AEN96937_1 or AEN97331_1 | -
Methionine synthase | 5-Methyltetrahydrofolate + L-Homocysteine → H+ + L-Methionine + 5,6,7,8-Tetrahydrofolate | cytosol | 2.1.1.13 | AEN97353_1 | -
Methionine adenosyltransferase | ATP + H2O + L-Methionine → S-Adenosyl-L-methionine + Phosphate + Diphosphate | cytosol | 2.5.1.6 | AEN95577_1 | -
Cytosine 5 methyltransferase | S-Adenosyl-L-methionine + Cytosine ⇌ S-Adenosyl-L-homocysteine + H+ + 5-Methylcytosine | cytosol | 2.1.1.37 | - | -
S-adenosylhomocysteine nucleosidase | S-Adenosyl-L-homocysteine + H2O → Adenine + S-Ribosyl-L-homocysteine | cytosol | 3.2.2.9 | AEN96119_1 | -
S-ribosylhomocysteine cleavage enzyme | S-Ribosyl-L-homocysteine → 4,5-dihydroxy-2,3-pentanedione + L-Homocysteine | cytosol | 4.4.1.21 | AEN96118_1 | -
4,5-dihydroxy-2,3-pentanedione cyclization (spontaneous) | 4,5-dihydroxy-2,3-pentanedione → H2O + 4-hydroxy-5-methyl-3(2H)-furanone | cytosol | - | none (spontaneous) | -
Metb1 | L-Cysteine + O Acetyl L homoserine → Acetate + L-Cystathionine + H+ | cytosol | 2.5.1.48 | AEN97331_1 | -
Cystathionine g lyase | L-Cystathionine + H2O → 2-Oxobutanoate + L-Cysteine + Ammonium | cytosol | 4.4.1.1 | AEN97331_1 | -
O-succinylhomoserine lyase (L-cysteine) | L-Cysteine + O-Succinyl-L-homoserine → L-Cystathionine + H+ + Succinate | cytosol | 2.5.1.48 | AEN97331_1 | -
Cystathionine b-lyase | L-Cystathionine + H2O → L-Homocysteine + Ammonium + Pyruvate | cytosol | 4.4.1.8 | AEN97000_1 or AEN97331_1 or AEN98078_1 | -
Homoserine O-succinyltransferase | L-Homoserine + Succinyl-CoA → Coenzyme A + O-Succinyl-L-homoserine | cytosol | 2.3.1.46 | AEN96884_1 | -
O-succinylhomoserine lyase (H2S) | Hydrogen sulfide + O-Succinyl-L-homoserine → H+ + L-Homocysteine + Succinate | cytosol | 2.5.1.48 | AEN96937_1 or AEN97331_1 | -
O succinylhomoserine lyase  elimination   reversible | H2O + O-Succinyl-L-homoserine → 2-Oxobutanoate + H+ + Ammonium + Succinate | cytosol | 4.2.99.9 | AEN97331_1 | -

Genes: AEN96119_1, AEN96655_1, AEN96937_1, AEN97331_1, AEN97000_1, AEN98078_1, AEN96884_1, AEN95577_1, AEN97353_1, AEN96118_1

Subsystem: Methionine Metabolism